One subsystem of BiGGr 562_22351, a genome-scale metabolic model of Escherichia coli (genome 562.22351): 12 reactions and 14 genes.
The model file names no subsystems; reactions are grouped by the subsystem or pathway that their identifiers have in BiGG, VMH, KEGG or MetaCyc, so a group may be only a fragment of its pathway.

reaction | equation | compartment | EC | gene rule | PMID
glucose 6-phosphate dehydrogenase | D-glucopyranose 6-phosphate(2-) + NADP(3-) <-> 6-O-phosphonato-D-glucono-1,5-lactone(2-) + hydron + NADPH(4-) | cytosol | 1.1.1.363, 1.1.1.49 | PMKJLEBF_01666 | -
6-phosphogluconolactonase | 6-O-phosphonato-D-glucono-1,5-lactone(2-) + H2O -> 6-phosphonatooxy-D-gluconate + hydron | cytosol | 3.1.1.31 | PMKJLEBF_02981 | -
6-phosphogluconate dehydratase | 6-phosphonatooxy-D-gluconate -> 2-dehydro-3-deoxy-6-phosphonato-D-gluconate(3-) + H2O | cytosol | 4.2.1.12 | PMKJLEBF_01667 | -
2-dehydro-3-deoxy-phosphogluconate aldolase | 2-dehydro-3-deoxy-6-phosphonato-D-gluconate(3-) -> glyceraldehyde 3-phosphate(2-) + pyruvate | cytosol | 4.1.2.14, 4.1.2.55 | PMKJLEBF_01668 | -
transaldolase | glyceraldehyde 3-phosphate(2-) + sedoheptulose 7-phosphate(2-) <-> D-erythrose 4-phosphate(2-) + beta-D-fructofuranose 6-phosphate(2-) | cytosol | 2.2.1.2 | PMKJLEBF_03761 or PMKJLEBF_00982 | -
Sedoheptulose 1,7-bisphosphate D-glyceraldehyde-3-phosphate-lyase | sedoheptulose 1,7-bisphosphate(4-) <-> glycerone phosphate(2-) + D-erythrose 4-phosphate(2-) | cytosol | 4.1.2, 4.1.2.13 | PMKJLEBF_00512 | -
transketolase | D-erythrose 4-phosphate(2-) + D-xylulose 5-phosphate(2-) <-> beta-D-fructofuranose 6-phosphate(2-) + glyceraldehyde 3-phosphate(2-) | cytosol | 2.2.1.1 | PMKJLEBF_00497 or PMKJLEBF_00981 | -
transketolase | D-ribofuranose 5-phosphate(2-) + D-xylulose 5-phosphate(2-) <-> glyceraldehyde 3-phosphate(2-) + sedoheptulose 7-phosphate(2-) | cytosol | 2.2.1.1 | PMKJLEBF_00497 or PMKJLEBF_00981 | -
phosphofructokinase (s7p) | ATP(4-) + sedoheptulose 7-phosphate(2-) -> ADP(3-) + hydron + sedoheptulose 1,7-bisphosphate(4-) | cytosol | 2.7.1, 2.7.1.11 | PMKJLEBF_04349 | -
phosphogluconate dehydrogenase | 6-phosphonatooxy-D-gluconate + NADP(3-) -> CO2 + NADPH(4-) + D-ribulose 5-phosphate(2-) | cytosol | 1.1.1.351, 1.1.1.44 | PMKJLEBF_01387 | -
ribulose 5-phosphate 3-epimerase | D-ribulose 5-phosphate(2-) <-> D-xylulose 5-phosphate(2-) | cytosol | 5.1.3.1 | PMKJLEBF_04910 | -
ribose-5-phosphate isomerase | D-ribofuranose 5-phosphate(2-) <-> D-ribulose 5-phosphate(2-) | cytosol | 5.3.1.6 | PMKJLEBF_00522 or PMKJLEBF_04142 | -

Subsystem: Pentose phosphate pathway